SRR9274688.asm1 (Gibbons-Lab/2021_microbiome_course_data): Inorganic Ion Transport and Metabolism
Organism: an organism or community that the file does not name
50 reactions and 57 genes.
The model file names no subsystems; reactions are grouped by the subsystem or pathway that their identifiers have in BiGG, VMH, KEGG or MetaCyc, so a group may be only a fragment of its pathway.

1. Calcium / sodium antiporter (1:1)
   Calcium [cytosol] + Sodium [periplasm] <=> Calcium [periplasm] + Sodium [cytosol]
   Genes: k141_34_14
   Rhea 29255, 29256; MetaNetX MNXR96460

2. Iron (II) transport via ABC system (periplasm)
   ATP [cytosol] + Fe2+ [periplasm] + H2O [cytosol] => ADP [cytosol] + Fe2+ [cytosol] + H+ [cytosol] + Phosphate [cytosol]
   Genes: k141_142_9 or k141_195_64
   MetaNetX MNXR99504

3. Iron (II) transport in via proton symport (periplasm)
   Fe2+ [periplasm] + H+ [periplasm] => Fe2+ [cytosol] + H+ [cytosol]
   Genes: k141_35_7
   Rhea 29579, 29580; MetaNetX MNXR99501

4. Iron (+2) transport in via permease (no H+)
   Fe2+ [periplasm] => Fe2+ [cytosol]
   Genes: k141_56_43
   Rhea 28486, 28487; MetaNetX MNXR99505

5. Iron transport from ferric-dicitrate via ABC system (periplasm)
   ATP [cytosol] + Fe(III)dicitrate [periplasm] + H2O [cytosol] => ADP [cytosol] + 2 Citrate [cytosol] + Iron (Fe3+) [cytosol] + H+ [cytosol] + Phosphate [cytosol]
   Genes: k141_4_13 or (k141_113_83 and k141_193_1) or (k141_113_83 and k141_166_13 and k141_268_35) or (k141_113_83 and k141_166_13 and k141_4_12)
   MetaNetX MNXR99508

6. Fe-enterobactin transport via ABC system (periplasm), EC 3.6.3.34
   ATP [cytosol] + Fe-enterobactin [periplasm] + H2O [cytosol] => ADP [cytosol] + Fe-enterobactin [cytosol] + H+ [cytosol] + Phosphate [cytosol]
   Genes: (k141_113_83 and k141_113_84) or (k141_113_83 and k141_166_13)
   MetaNetX MNXR99546

7. Fe-enterobactin reduction via nadph
   2 Fe-enterobactin + NADPH => 2 Enterochelin + 2 Fe2+ + H+ + NADP+  (cytosol)

8. Enterochelin transport (secretion periplasm)
   Enterochelin [periplasm] + H+ [periplasm] => Enterochelin [extracellular space] + H+ [cytosol]
   MetaNetX MNXR99548

9. Ferroxidase, EC 1.16.3.1
   4 Fe2+ + 4 H+ + O2 => 4 Iron (Fe3+) + 2 H2O  (periplasm)
   Rhea 11148, 11149; KEGG R00078; MetaNetX MNXR99561

10. Iron (III) transport via ABC system (periplasm to cytoplasm), EC 3.6.3.30
   ATP [cytosol] + Iron (Fe3+) [periplasm] + H2O [cytosol] => ADP [cytosol] + Iron (Fe3+) [cytosol] + H+ [cytosol] + Phosphate [cytosol]
   Genes: k141_293_6 or k141_46_11 or (k141_246_19 and k141_293_6)
   Rhea 12332, 12333; MetaNetX MNXR99525

11. Hydrogen sulfide oxidation
   Hydrogen sulfide + 2 O2 => 2 H+ + Sulfate  (cytosol)
   Genes: none (spontaneous)
   MetaNetX MNXR100493

12. Mercury (Hg+2) ABC transporter (periplasm)
   ATP [cytosol] + H2O [cytosol] + Mercury charged 2 [cytosol] => ADP [cytosol] + H+ [cytosol] + Mercury charged 2 [periplasm] + Phosphate [cytosol]
   Genes: k141_248_17
   MetaNetX MNXR100623

13. Magnesium (+2) transport in via diffusion
   Magnesium [periplasm] => Magnesium [cytosol]
   Genes: k141_224_7 or k141_275_45
   Rhea 29827, 29828; MetaNetX MNXR101507

14. Magnesium (Mg+2) ABC transporter (ubtake, periplasm), EC 3.6.3.2
   ATP [cytosol] + H2O [cytosol] + Magnesium [periplasm] => ADP [cytosol] + H+ [cytosol] + Magnesium [cytosol] + Phosphate [cytosol]
   Genes: k141_248_31 or k141_263_1 or (k141_193_52 and k141_224_7)
   Rhea 10260, 10261; MetaNetX MNXR101505

15. Manganese transport in via permease (no H+)
   Manganese [periplasm] => Manganese [cytosol]
   Genes: k141_56_43
   Rhea 28699, 28700; MetaNetX MNXR101670

16. Manganese Mn2 transport via ABC system periplasm, EC 3.6.3.35
   ATP [cytosol] + H2O [cytosol] + Manganese [periplasm] => ADP [cytosol] + H+ [cytosol] + Manganese [cytosol] + Phosphate [cytosol]
   Genes: k141_195_64 or k141_211_10 or k141_22_3 or k141_61_11
   Rhea 17365, 17366; MetaNetX MNXR101680

17. Sodium proton antiporter (H:NA is 2) (periplasm)
   2 H+ [periplasm] + Sodium [cytosol] => 2 H+ [cytosol] + Sodium [periplasm]
   Genes: k141_192_11
   Rhea 29251, 29252; MetaNetX MNXR101915

18. Sodium transport out via proton antiport (cytoplasm to periplasm)
   H+ [periplasm] + Sodium [cytosol] => H+ [cytosol] + Sodium [periplasm]
   Genes: k141_151_40 or k141_15_14 or k141_220_59 or k141_253_74
   Rhea 29419, 29420; MetaNetX MNXR101803

19. Ammonia reversible transport (periplasm)
   Ammonium [periplasm] <=> Ammonium [cytosol]
   Genes: k141_137_25 (can also be spontaneous)
   Rhea 28747, 28748; MetaNetX MNXR101950

20. Nitrite transport in via proton symport, reversible (periplasm)
   H+ [periplasm] + Nitrite [periplasm] => H+ [cytosol] + Nitrite [cytosol]
   Genes: k141_70_6
   MetaNetX MNXR101984

21. O2 transport via diffusion (periplasm)
   O2 [periplasm] <=> O2 [cytosol]
   Genes: none (spontaneous)
   MetaNetX MNXR102090

22. Phosphate reversible transport via symport (periplasm)
   H+ [periplasm] + Phosphate [periplasm] => H+ [cytosol] + Phosphate [cytosol]
   Genes: k141_151_39
   Rhea 29939, 29940; MetaNetX MNXR102872

23. Phosphate export via facillated diffusion (periplasm)
   Phosphate [cytosol] => Phosphate [periplasm]
   Genes: k141_248_28

24. Phosphate transport via ABC system (uptake, periplasm), EC 3.6.3.27
   ATP [cytosol] + H2O [cytosol] + Phosphate [periplasm] => ADP [cytosol] + H+ [cytosol] + 2 Phosphate [cytosol]
   Genes: (k141_25_37 and k141_25_38 and k141_25_39) or (k141_25_37 and k141_25_38 and k141_25_39 and k141_278_26)
   Rhea 24440, 24441; MetaNetX MNXR102870

25. Salmochelin S4 Fe III transport via ABC system periplasm
   ATP [cytosol] + H2O [cytosol] + Salmochelin-S4-Fe-III [periplasm] => ADP [cytosol] + H+ [cytosol] + Phosphate [cytosol] + Salmochelin-S4-Fe-III [cytosol]
   Genes: (k141_113_83 and k141_113_84) or (k141_113_83 and k141_166_13)
   MetaNetX MNXR104256

26. Salmochelin S4 Fe III reduction Fe III unloading
   FADH2 + 2 Salmochelin-S4-Fe-III => FAD + 2 Fe2+ + 4 H+ + 2 Salmochelin-S4  (cytosol)
   MetaNetX MNXR104253

27. Salmochelin S4 transport secretion periplasm
   H+ [periplasm] + Salmochelin-S4 [periplasm] => H+ [cytosol] + Salmochelin-S4 [extracellular space]
   MetaNetX MNXR104261

28. Selenite transport via diffusion, cytosol
   Selenite [extracellular space] <=> Selenite [cytosol]
   Rhea 34891, 34892; MetaNetX MNXR104325

29. Selenate transport via proton symport (periplasm)
   2 H+ [periplasm] + Selenate [periplasm] => 2 H+ [cytosol] + Selenate [cytosol]
   Genes: k141_246_19
   MetaNetX MNXR104328

30. Sulfate transport in via proton symport (periplasm to cytoplasm)
   H+ [periplasm] + Sulfate [periplasm] => H+ [cytosol] + Sulfate [cytosol]
   Genes: k141_92_33
   Rhea 28574, 28575; MetaNetX MNXR104466

31. Sulfate transport via ABC system (periplasm), EC 3.6.3.25
   ATP [cytosol] + H2O [cytosol] + Sulfate [periplasm] => ADP [cytosol] + H+ [cytosol] + Phosphate [cytosol] + Sulfate [cytosol]
   Genes: k141_193_1 or k141_246_19 or k141_25_38 or k141_44_9
   Rhea 10192, 10193; MetaNetX MNXR104655

32. Thiosulfate transport via ABC system (periplasm), EC 3.6.3.25
   ATP [cytosol] + H2O [cytosol] + Thiosulfate [periplasm] => ADP [cytosol] + H+ [cytosol] + Phosphate [cytosol] + Thiosulfate [cytosol]
   Genes: k141_193_1 or k141_246_19 or k141_44_9
   Rhea 29871, 29872; MetaNetX MNXR104964

33. Cadmium (Cd+2) ABC transporter (periplasm), EC 3.6.3.3, 3.6.3.46
   ATP [cytosol] + Cadmium [cytosol] + H2O [cytosol] => ADP [cytosol] + Cadmium [periplasm] + H+ [cytosol] + Phosphate [cytosol]
   Genes: k141_248_17
   Rhea 12132, 12133; MetaNetX MNXR96495

34. Cadmium (+2) transport in via permease (no H+)
   Cadmium [periplasm] => Cadmium [cytosol]
   Genes: k141_56_43
   Rhea 28707, 28708; MetaNetX MNXR96499

35. Chloride transport out via proton antiport (2:1) (periplasm)
   2 Chloride [cytosol] + H+ [periplasm] => 2 Chloride [periplasm] + H+ [cytosol]
   Genes: k141_110_7 or k141_151_25
   Rhea 29567, 29568; MetaNetX MNXR96796

36. Chloride ion transport in via diffusion (periplasm)
   Chloride [periplasm] => Chloride [cytosol]

37. Cobalt (Co+2) ABC transporter (periplasm)
   ATP [cytosol] + Co2+ [cytosol] + H2O [cytosol] => ADP [cytosol] + Co2+ [periplasm] + H+ [cytosol] + Phosphate [cytosol]
   Genes: k141_193_1 or k141_248_17
   Rhea 32779, 32780; MetaNetX MNXR96819

38. Cobalt transport in via permease (no H+)
   Co2+ [periplasm] => Co2+ [cytosol]
   Genes: k141_275_45 or k141_56_43
   Rhea 28578, 28579; MetaNetX MNXR96821

39. Cobalt II transport via ABC system periplasm I
   ATP [cytosol] + Co2+ [periplasm] + H2O [cytosol] => ADP [cytosol] + Co2+ [cytosol] + H+ [cytosol] + Phosphate [cytosol]
   Genes: k141_193_1 or k141_253_82
   Rhea 32779, 32780; MetaNetX MNXR96862

40. Copper (Cu+2) ABC transporter (periplasm), EC 3.6.3.4
   ATP [cytosol] + Copper [cytosol] + H2O [cytosol] => ADP [cytosol] + Copper [periplasm] + H+ [cytosol] + Phosphate [cytosol]
   Genes: k141_196_86 or k141_248_17
   Rhea 10376, 10377; MetaNetX MNXR96950

41. Copper transport in via permease (no H+)
   Copper [periplasm] => Copper [cytosol]
   Genes: k141_56_43
   Rhea 28703, 28704; MetaNetX MNXR96951

42. Potassium ABC transporter (periplasm), EC 3.6.3.10, 3.6.3.12
   ATP [cytosol] + H2O [cytosol] + Potassium [periplasm] => ADP [cytosol] + H+ [cytosol] + Potassium [cytosol] + Phosphate [cytosol]
   Genes: (k141_273_1 and k141_273_2) or (k141_273_1 and k141_273_2 and k141_273_3) or (k141_273_1 and k141_273_2 and k141_273_3 and k141_273_5)
   Rhea 16777, 16778; MetaNetX MNXR100657

43. Potassium transport out via proton antiport (periplasm)
   H+ [periplasm] + Potassium [cytosol] => H+ [cytosol] + Potassium [periplasm]
   Genes: k141_111_16 or k141_151_40 or k141_191_13 or k141_206_43 or k141_268_128
   Rhea 29467, 29468; MetaNetX MNXR100939

44. Potassium transport in via proton symport (periplasm)
   H+ [periplasm] + Potassium [periplasm] => H+ [cytosol] + Potassium [cytosol]
   Genes: k141_151_7 or k141_193_54 or k141_70_14
   Rhea 28490, 28491; MetaNetX MNXR100951

45. Nickle (Ni+2) ABC transporter (periplasm), EC 3.6.3.24
   ATP [cytosol] + H2O [cytosol] + Nickel [cytosol] => ADP [cytosol] + H+ [cytosol] + Nickel [periplasm] + Phosphate [cytosol]
   Genes: k141_248_17
   Rhea 15557, 15558; MetaNetX MNXR101955

46. Nickel (+2) transport in via permease (no H+)
   Nickel [periplasm] => Nickel [cytosol]
   Genes: k141_275_45
   Rhea 29831, 29832; MetaNetX MNXR101958

47. Nickel transport via ABC system (uptake, periplasm), EC 3.6.3.24
   ATP [cytosol] + H2O [cytosol] + Nickel [periplasm] => ADP [cytosol] + H+ [cytosol] + Nickel [cytosol] + Phosphate [cytosol]
   Genes: k141_166_13 or k141_193_1 or k141_263_1 or k141_44_35 or k141_48_28
   Rhea 15557, 15558; MetaNetX MNXR101959

48. Zinc (Zn+2) ABC transporter, efflux (periplasm), EC 3.6.3.5
   ATP [cytosol] + H2O [cytosol] + Zinc [cytosol] => ADP [cytosol] + H+ [cytosol] + Phosphate [cytosol] + Zinc [periplasm]
   Genes: k141_248_17
   Rhea 20621, 20622; MetaNetX MNXR105277

49. Zinc transport in via permease (no H+)
   Zinc [periplasm] => Zinc [cytosol]
   Genes: k141_56_43
   Rhea 29351, 29352; MetaNetX MNXR105280

50. Zinc (Zn+2) transport via ABC system (periplasm), EC 3.6.3.5
   ATP [cytosol] + H2O [cytosol] + Zinc [periplasm] => ADP [cytosol] + H+ [cytosol] + Phosphate [cytosol] + Zinc [cytosol]
   Genes: k141_193_1 or k141_22_3 or k141_246_19 or k141_39_3 or k141_61_11 or (k141_195_64 and k141_22_3)
   Rhea 29795, 29796; MetaNetX MNXR105281

Genes: k141_34_14, k141_248_17, k141_56_43, k141_110_7, k141_151_25, k141_193_1, k141_275_45, k141_196_86, k141_253_82, k141_142_9, k141_195_64, k141_35_7, k141_4_13, k141_113_83, k141_166_13, k141_268_35, k141_4_12, k141_293_6, k141_46_11, k141_246_19, k141_113_84, k141_273_1, k141_273_2, k141_273_3, k141_273_5, k141_151_7, k141_193_54, k141_70_14, k141_111_16, k141_151_40, k141_191_13, k141_206_43, k141_268_128, k141_224_7, k141_248_31, k141_263_1, k141_193_52, k141_211_10, k141_22_3, k141_61_11, k141_192_11, k141_15_14, k141_220_59, k141_253_74, k141_137_25, k141_44_35, k141_48_28, k141_70_6, k141_151_39, k141_248_28, k141_25_37, k141_25_38, k141_25_39, k141_278_26, k141_92_33, k141_44_9, k141_39_3